Organism: Mus musculus
Category: Metabolic
Propagated by homology from PW033403

Summary:
A triglyceride (TG, triacylglycerol, TAG, or triacylglyceride) is an ester derived from glycerol and three fatty acids. Triglycerides are the main constituents of body fat in humans and other animals, as well as vegetable fat. They are also present in the blood to enable the bidirectional transference of adipose fat and blood glucose from the liver, and are a major component of human skin oils. (Wikipedia) De novo biosynthesis of triglycerides is also known as the phosphatidic acid pathway, and it is mainly associated with the liver and adipose tissue. All membrane-localized enzymes are coloured dark green in the image. First, dihydroxyacetone phosphate (or glycerone phosphate) from glycolysis is used by the cytosolic enzyme glycerol-3-phosphate dehydrogenase [NAD(+)] to synthesize sn-glycerol 3-phosphate. Second, the mitochondrial outer membrane enzyme glycerol-3-phosphate acyltransferase esterifies an acyl-group to the sn-1 position of sn-glycerol 3-phosphate to form 1-acyl-sn-glycerol 3-phosphate (lysophosphatidic acid or LPA). The next three steps are localized to the endoplasmic reticulum membrane. The enzyme 1-acyl-sn-glycerol-3-phosphate acyltransferase converts LPA into phosphatidic acid (1,2-diacyl-sn-glycerol 3-phosphate) by esterifying an acyl-group to the sn-2 position of the glycerol backbone. Next, magnesium-dependent phosphatidate phosphatase catalyzes the conversion of phosphatidic acid into diacylglycerol. Last, the enzyme diacylglycerol O-acyltransferase synthesizes triacylglycerol from diacylglycerol and a fatty acyl-CoA.

Reactions among these elements:
1. Dihydroxyacetone phosphate + NADH => Glycerol 3-phosphate + NAD; catalysed by Glycerol-3-phosphate dehydrogenase [NAD(+)], cytoplasmic (Gpd1)
2. Tetradecanoyl-CoA  + Glycerol 3-phosphate => Coenzyme A + LysoPA(14:0/0:0); catalysed by Glycerol-3-phosphate acyltransferase (Gpam), glycerol-3-phosphate acyltransferase
3. LysoPA(14:0/0:0) + Eicosapentaenoyl-CoA => Coenzyme A + PA(14:0/20:5(5Z,8Z,11Z,14Z,17Z)); catalysed by 1-Acyl-sn-glycerol-3-phosphate acyltransferase (Agpat2)
4. PA(14:0/20:5(5Z,8Z,11Z,14Z,17Z)) + Water => DG(14:0/20:5(5Z,8Z,11Z,14Z,17Z)/0:0) + Phosphate; catalysed by Phosphatidate phosphatase (Lpin1)
5. DG(14:0/20:5(5Z,8Z,11Z,14Z,17Z)/0:0) + Eicosadienoyl-CoA => TG(14:0/20:5(5Z,8Z,11Z,14Z,17Z)/20:2(11Z,14Z)) + Coenzyme A; catalysed by Diacylglycerol O-acyltransferase

Proteins:
Glycerol-3-phosphate dehydrogenase [NAD(+)], cytoplasmic (Gpd1, P13707); Glycerol-3-phosphate dehydrogenase [NAD(+)], cytoplasmic (Gpd1, Q5DTS5); Glycerol-3-phosphate acyltransferase; 1-acyl-sn-glycerol-3-phosphate acyltransferase

Genes in the diagram:
Gpam, Agpat1, Lpin1, Dgat1

Metabolites:
Coenzyme A; DG(14:0/20:5(5Z,8Z,11Z,14Z,17Z)/0:0); Dihydroxyacetone phosphate; Eicosadienoyl-CoA; Eicosapentaenoyl-CoA; Glycerol 3-phosphate; Hydrogen Ion; LysoPA(14:0/0:0); NAD; NADH; PA(14:0/20:5(5Z,8Z,11Z,14Z,17Z)); Phosphate; Tetradecanoyl-CoA ; TG(14:0/20:5(5Z,8Z,11Z,14Z,17Z)/20:2(11Z,14Z)); Water

Pathway: De Novo Triacylglycerol Biosynthesis TG(14:0/20:5(5Z,8Z,11Z,14Z,17Z)/20:2(11Z,14Z)) (PW141625)